filtered-Reactions.tbl (DriesClose/Validation-PaRMMoSaHN): BIFIDOSHUNT2
Organism: an organism or community that the file does not name
27 reactions and 13 genes.

1. ATP:D-glucose 6-phosphotransferase, EC 2.7.1.1, 2.7.1.2
   D-Glucose + ATP -> H+ + ADP + D-glucose-6-phosphate  (cytosol)
   Genes: BPNJPA_02350 or BPNJPA_04840

2. D-glucose-6-phosphate aldose-ketose-isomerase, EC 5.3.1.9
   D-glucose-6-phosphate <-> D-fructose-6-phosphate  (cytosol)
   Genes: BPNJPA_03435

3. sedoheptulose-7-phosphate:D-glyceraldehyde-3-phosphate glyceronetransferase, EC 2.2.1.2
   Glyceraldehyde3-phosphate + Sedoheptulose7-phosphate <-> D-fructose-6-phosphate + D-Erythrose4-phosphate  (cytosol)

4. beta-D-Glucose 6-phosphate ketol-isomerase, EC 5.3.1.9
   beta-D-Glucose 6-phosphate <-> D-fructose-6-phosphate  (cytosol)
   Genes: BPNJPA_03435

5. alpha-D-Glucose 6-phosphate ketol-isomerase, EC 5.3.1.9
   D-glucose-6-phosphate <-> beta-D-Glucose 6-phosphate  (cytosol)
   Genes: BPNJPA_03435

6. ATP:acetate phosphotransferase, EC 2.7.2.1
   ATP + Acetate <-> ADP + Acetylphosphate  (cytosol)
   Genes: BPNJPA_08635

7. 2-phospho-D-glycerate hydro-lyase (phosphoenolpyruvate-forming), EC 4.2.1.11
   2-Phospho-D-glycerate <-> H2O + Phosphoenolpyruvate  (cytosol)
   Genes: BPNJPA_06610 or BPNJPA_13120

8. ATP:pyruvate 2-O-phosphotransferase, EC 2.7.1.40
   H+ + ADP + Phosphoenolpyruvate -> Pyruvate + ATP  (cytosol)
   Genes: BPNJPA_08920

9. (S)-Lactate:NAD+ oxidoreductase, EC 1.1.1.27
   NAD + L-Lactate <-> Pyruvate + H+ + NADH  (cytosol)
   Genes: BPNJPA_02270

10. GTP:pyruvate 2-O-phosphotransferase, EC 2.7.1.40
   H+ + Phosphoenolpyruvate + GDP -> Pyruvate + GTP  (cytosol)
   Genes: BPNJPA_08920

11. CTP:pyruvate 2-O-phosphotransferase, EC 2.7.1.40
   H+ + Phosphoenolpyruvate + CDP -> Pyruvate + CTP  (cytosol)
   Genes: BPNJPA_08920

12. UTP:pyruvate 2-O-phosphotransferase, EC 2.7.1.40
   H+ + UDP + Phosphoenolpyruvate -> Pyruvate + UTP  (cytosol)
   Genes: BPNJPA_08920

13. ITP:pyruvate 2-O-phosphotransferase, EC 2.7.1.40
   H+ + Phosphoenolpyruvate + IDP -> Pyruvate + ITP  (cytosol)
   Genes: BPNJPA_08920

14. dATP:pyruvate 2-O-phosphotransferase, EC 2.7.1.40
   H+ + Phosphoenolpyruvate + dADP -> Pyruvate + dATP  (cytosol)
   Genes: BPNJPA_08920

15. dGTP:pyruvate 2-O-phosphotransferase, EC 2.7.1.40
   H+ + Phosphoenolpyruvate + dGDP -> Pyruvate + dGTP  (cytosol)
   Genes: BPNJPA_08920

16. NTP:pyruvate O2-phosphotransferase, EC 2.7.1.40
   H+ + Phosphoenolpyruvate + NDP -> Pyruvate + NTP  (cytosol)
   Genes: BPNJPA_08920

17. D-Glyceraldehyde-3-phosphate:NAD+ oxidoreductase(phosphorylating), EC 1.2.1.12
   Phosphate + NAD + Glyceraldehyde3-phosphate <-> H+ + NADH + 1,3-Bisphospho-D-glycerate  (cytosol)
   Genes: BPNJPA_06115

18. ATP:3-phospho-D-glycerate 1-phosphotransferase, EC 2.7.2.3
   ATP + 3-Phosphoglycerate <-> ADP + 1,3-Bisphospho-D-glycerate  (cytosol)
   Genes: BPNJPA_06120

19. 2,3-bisphospho-D-glycerate 2-phosphohydrolase, EC 5.4.2.11, 3.1.3.13
   H2O + DPG -> 2 H+ + Phosphate + 3-Phosphoglycerate  (cytosol)
   Genes: BPNJPA_10385

20. 2-Phospho-D-glycerate 2,3-phosphomutase, EC 5.4.2.12
   2-Phospho-D-glycerate <-> 3-Phosphoglycerate  (cytosol)
   Genes: BPNJPA_06155 or BPNJPA_10385

21. D-Ribulose-5-phosphate 3-epimerase, EC 5.1.3.1
   D-Ribulose5-phosphate <-> D-Xylulose5-phosphate  (cytosol)
   Genes: BPNJPA_04385

22. ATP:beta-D-glucose 6-phosphotransferase, EC 2.7.1.1, 2.7.1.2
   beta-D-Glucose + ATP -> H+ + ADP + beta-D-Glucose 6-phosphate  (cytosol)
   Genes: BPNJPA_02350 or BPNJPA_04840

23. 3-Mercaptolactate:NAD+ oxidoreductase, EC 1.1.1.27
   NAD + 3-Mercaptolactate <-> H+ + NADH + Mercaptopyruvate  (cytosol)
   Genes: BPNJPA_02270

24. 3-Phospho-D-erythronate hydro-lyase, EC 4.2.1.11
   3-Phospho-D-erythronate <-> H2O + Phosphoenol-4-deoxy-3-tetrulosonate  (cytosol)
   Genes: BPNJPA_06610 or BPNJPA_13120

25. ATP:alpha-D-glucose 6-phosphotransferase, EC 2.7.1.1, 2.7.1.2
   ATP + ALPHA-D-GLUCOSE -> H+ + ADP + 6-O-phosphonato-alpha-D-glucopyranose  (cytosol)
   Genes: BPNJPA_02350 or BPNJPA_04840

26. alpha-D-Glucose 6-phosphate ketol-isomerase, EC 5.3.1.9
   6-O-phosphonato-alpha-D-glucopyranose <-> 6-O-phosphonato-beta-D-fructofuranose  (cytosol)
   Genes: BPNJPA_03435

27. Ribulose Phosphate 3 Epimerase, EC 5.1.3.1
   L-ribulose-5-phosphate <-> L-Xylulose 5-phosphate  (cytosol)
   Genes: BPNJPA_04385